Fatty acid degradation in Sorangium cellulosum (strain So ce56)
Subsystem of Path2Models BMID000000140985, a genome-scale metabolic model of Sorangium cellulosum (strain So ce56). It holds 34 reactions and 23 genes.
The model assigns no subsystems; reactions are grouped by the KEGG pathway of their KEGG reaction, so a group may be only a fragment of its pathway. Arrows are two-way because the pipeline did not curate directions.

1. Butanoyl-CoA:oxygen 2-oxidoreductase, EC 1.3.3.6, 1.3.8.1, 1.3.8.7, 1.3.99.-, 1.3.99.2, 1.3.99.3
   H(+) + crotonoyl-CoA(4-) + FADH2 ⇌ H(+) + butanoyl-CoA + FAD  (intracellular)
   Genes: sce1166 or sce5282 or sce1997 or sce2853 or sce8921

2. butanoyl-CoA:acetyl-CoA C-butanoyltransferase, EC 2.3.1.155, 2.3.1.16, 2.3.1.9
   CoA + 3-oxohexanoyl-CoA ⇌ acetyl-CoA(4-) + butanoyl-CoA  (intracellular)
   Genes: sce7105 or sce7652 or sce0049 or sce7554

3. Hexanoyl-CoA:acetyl-CoA C-acyltransferase, EC 2.3.1.155, 2.3.1.16, 2.3.1.9
   CoA + 3-oxooctanoyl-CoA ⇌ acetyl-CoA(4-) + hexanoyl-CoA  (intracellular)
   Genes: sce0049 or sce7554

4. Octanoyl-CoA:acetyl-CoA C-acyltransferase, EC 2.3.1.155, 2.3.1.16, 2.3.1.9
   CoA + 3-oxodecanoyl-CoA ⇌ acetyl-CoA(4-) + octanoyl-CoA(4-)  (intracellular)
   Genes: sce0049 or sce7554

5. Decanoyl-CoA:acetyl-CoA C-acyltransferase, EC 2.3.1.155, 2.3.1.16, 2.3.1.9
   CoA + 3-oxolauroyl-CoA ⇌ acetyl-CoA(4-) + decanoyl-CoA  (intracellular)
   Genes: sce0049 or sce7554

6. Lauroyl-CoA:acetyl-CoA C-acyltransferase, EC 2.3.1.155, 2.3.1.16, 2.3.1.9
   CoA + 3-oxotetradecanoyl-CoA ⇌ acetyl-CoA(4-) + lauroyl-CoA(4-)  (intracellular)
   Genes: sce0049 or sce7554

7. myristoyl-CoA:acetylCoA C-myristoyltransferase, EC 2.3.1.155, 2.3.1.16, 2.3.1.9
   CoA + 3-oxopalmitoyl-CoA(4-) ⇌ acetyl-CoA(4-) + myristoyl-CoA(4-)  (intracellular)
   Genes: sce0049 or sce7554

8. Acetyl-CoA:acetyl-CoA C-acetyltransferase, EC 2.3.1.16, 2.3.1.9
   CoA + acetoacetyl-CoA(4-) ⇌ 2 acetyl-CoA(4-)  (intracellular)
   Genes: sce7105 or sce7652

9. Tetradecanoyl-CoA:(acceptor) 2,3-oxidoreductase, EC 1.3.3.6, 1.3.8.7, 1.3.8.8, 1.3.8.9, 1.3.99.-, 1.3.99.13, 1.3.99.3
   H(+) + myristoyl-CoA(4-) + FAD ⇌ H(+) + FADH2 + trans-tetradec-2-enoyl-CoA  (intracellular)
   Genes: sce1997 or sce2853 or sce8921

10. (S)-3-Hydroxytetradecanoyl-CoA hydro-lyase, EC 4.2.1.17, 4.2.1.74
   H2O + trans-tetradec-2-enoyl-CoA ⇌ (S)-3-hydroxytetradecanoyl-CoA  (intracellular)
   Genes: sce0048

11. (S)-3-Hydroxytetradecanoyl-CoA:NAD+ oxidoreductase, EC 1.1.1.211, 1.1.1.35
   H(+) + NADH(2-) + 3-oxotetradecanoyl-CoA ⇌ (S)-3-hydroxytetradecanoyl-CoA + NAD(+)  (intracellular)
   Genes: sce0048 or sce7555

12. (S)-3-Hydroxybutanoyl-CoA:NAD+ oxidoreductase, EC 1.1.1.157, 1.1.1.211, 1.1.1.35
   H(+) + NADH(2-) + acetoacetyl-CoA(4-) ⇌ (S)-3-hydroxybutanoyl-CoA(4-) + NAD(+)  (intracellular)
   Genes: sce0048 or sce7555 or sce0251 or sce7905

13. (S)-3-Hydroxybutanoyl-CoA hydro-lyase, EC 4.2.1.-, 4.2.1.116, 4.2.1.17, 4.2.1.55
   H2O + crotonoyl-CoA(4-) ⇌ (S)-3-hydroxybutanoyl-CoA(4-)  (intracellular)
   Genes: sce0048 or sce0250

14. (S)-3-Hydroxybutanoyl-CoA 3-epimerase, EC 5.1.2.3
   (R)-3-hydroxybutanoyl-CoA(4-) ⇌ (S)-3-hydroxybutanoyl-CoA(4-)  (intracellular)
   Genes: sce0048

15. (S)-hydroxyhexanoyl-CoA:NAD+ oxidoreductase, EC 1.1.1.211, 1.1.1.35
   H(+) + NADH(2-) + 3-oxohexanoyl-CoA ⇌ (S)-3-hydroxyhexanoyl-CoA + NAD(+)  (intracellular)
   Genes: sce0048 or sce7555

16. (S)-Hydroxyhexanoyl-CoA hydro-lyase, EC 4.2.1.-, 4.2.1.17, 4.2.1.74
   H2O + trans-hex-2-enoyl-CoA ⇌ (S)-3-hydroxyhexanoyl-CoA  (intracellular)
   Genes: sce0048

17. (S)-hydroxyoctanoyl-CoA:NAD+ oxidoreductase, EC 1.1.1.211, 1.1.1.35
   H(+) + NADH(2-) + 3-oxooctanoyl-CoA ⇌ (S)-3-hydroxyoctanoyl-CoA + NAD(+)  (intracellular)
   Genes: sce0048 or sce7555

18. (S)-Hydroxyoctanoyl-CoA hydro-lyase, EC 4.2.1.17, 4.2.1.74
   H2O + trans-oct-2-enoyl-CoA ⇌ (S)-3-hydroxyoctanoyl-CoA  (intracellular)
   Genes: sce0048

19. (S)-hydroxydecanoyl-CoA:NAD+ oxidoreductase, EC 1.1.1.211, 1.1.1.35
   H(+) + NADH(2-) + 3-oxodecanoyl-CoA ⇌ (S)-3-hydroxydecanoyl-CoA + NAD(+)  (intracellular)
   Genes: sce0048 or sce7555

20. (S)-Hydroxydecanoyl-CoA hydro-lyase, EC 4.2.1.17, 4.2.1.74
   H2O + trans-dec-2-enoyl-CoA ⇌ (S)-3-hydroxydecanoyl-CoA  (intracellular)
   Genes: sce0048

21. (S)-3-hydroxydodecanoyl-CoA:NAD+ oxidoreductase, EC 1.1.1.211, 1.1.1.35
   H(+) + NADH(2-) + 3-oxolauroyl-CoA ⇌ (S)-3-hydroxylauroyl-CoA + NAD(+)  (intracellular)
   Genes: sce0048 or sce7555

22. (S)-3-Hydroxydodecanoyl-CoA hydro-lyase, EC 4.2.1.17, 4.2.1.74
   H2O + trans-dodec-2-enoyl-CoA(4-) ⇌ (S)-3-hydroxylauroyl-CoA  (intracellular)
   Genes: sce0048

23. primary_alcohol:NAD+ oxidoreductase, EC 1.1.1.1, 1.1.1.71
   H(+) + NADH(2-) + aldehyde ⇌ NAD(+) + a primary alcohol  (intracellular)
   Genes: sce2769 or sce4900

24. Aldehyde:NAD+ oxidoreductase, EC 1.2.1.3, 1.2.1.5
   H2O + aldehyde + NAD(+) ⇌ 2 H(+) + NADH(2-) + fatty acid anion  (intracellular)
   Genes: sce2550 or sce5007 or sce9189

25. (S)-3-Hydroxyhexadecanoyl-CoA:NAD+ oxidoreductase, EC 1.1.1.211, 1.1.1.35
   H(+) + NADH(2-) + 3-oxopalmitoyl-CoA(4-) ⇌ NAD(+) + (S)-3-hydroxypalmitoyl-CoA  (intracellular)
   Genes: sce0048 or sce7555

26. (S)-3-Hydroxyhexadecanoyl-CoA hydro-lyase, EC 4.2.1.17, 4.2.1.74
   H2O + (E)-hexadec-2-enoyl-CoA ⇌ (S)-3-hydroxypalmitoyl-CoA  (intracellular)
   Genes: sce0048

27. Lauroyl-CoA:(acceptor) 2,3-oxidoreductase, EC 1.3.3.6, 1.3.8.7, 1.3.8.8, 1.3.99.-, 1.3.99.13, 1.3.99.3
   H(+) + lauroyl-CoA(4-) + FAD ⇌ H(+) + FADH2 + trans-dodec-2-enoyl-CoA(4-)  (intracellular)
   Genes: sce1997 or sce2853 or sce8921

28. Decanoyl-CoA:(acceptor) 2,3-oxidoreductase, EC 1.3.3.6, 1.3.8.7, 1.3.8.8, 1.3.99.-, 1.3.99.13, 1.3.99.3
   H(+) + FADH2 + trans-dec-2-enoyl-CoA ⇌ H(+) + decanoyl-CoA + FAD  (intracellular)
   Genes: sce1997 or sce2853 or sce8921

29. Octanoyl-CoA:oxygen 2-oxidoreductase, EC 1.3.3.6, 1.3.8.7, 1.3.8.8, 1.3.99.-, 1.3.99.13, 1.3.99.3
   H(+) + octanoyl-CoA(4-) + FAD ⇌ H(+) + FADH2 + trans-oct-2-enoyl-CoA  (intracellular)
   Genes: sce1997 or sce2853 or sce8921

30. Hexanoyl-CoA:(acceptor) 2,3-oxidoreductase, EC 1.3.3.6, 1.3.8.1, 1.3.8.7, 1.3.8.8, 1.3.99.-, 1.3.99.13, 1.3.99.2, 1.3.99.3
   H(+) + FADH2 + trans-hex-2-enoyl-CoA ⇌ H(+) + hexanoyl-CoA + FAD  (intracellular)
   Genes: sce1166 or sce5282 or sce1997 or sce2853 or sce8921

31. cis,cis-3,6-Dodecadienoyl-CoA delta3-cis-delta2-trans-isomerase, EC 5.3.3.8
   trans,cis-Lauro-2,6-dienoyl-CoA ⇌ cis,cis-3,6-Dodecadienoyl-CoA  (intracellular)
   Genes: sce0048

32. Glutaryl-CoA:(acceptor) 2,3-oxidoreductase (decarboxylating), EC 1.3.8.6, 1.3.99.7
   H(+) + CO(2) + crotonoyl-CoA(4-) + FADH2 ⇌ 2 H(+) + glutaryl-CoA(5-) + FAD  (intracellular)
   Genes: sce1991

33. Palmitoyl-CoA:oxygen 2-oxidoreductase, EC 1.3.3.6, 1.3.8.7, 1.3.8.8, 1.3.8.9, 1.3.99.-, 1.3.99.13, 1.3.99.3
   H(+) + palmitoyl-CoA + FAD ⇌ H(+) + FADH2 + (E)-hexadec-2-enoyl-CoA  (intracellular)
   Genes: sce1997 or sce2853 or sce8921

34. Palmitate:CoA ligase (AMP-forming), EC 6.2.1.12, 6.2.1.3
   diphosphate(3-) + AMP + palmitoyl-CoA ⇌ palmitate + CoA + ATP  (intracellular)
   Genes: sce5271 or sce8012 or sce8696

Genes: sce1166, sce5282, sce1997, sce2853, sce8921, sce0048, sce7555, sce0251, sce7905, sce0250, sce7105, sce7652, sce0049, sce7554, sce2769, sce4900, sce1991, sce2550, sce5007, sce9189, sce5271, sce8012, sce8696